Arginine and proline metabolism in Salmonella enterica subsp enterica serovar Enteritidis str 08 0627
Subsystem of AGORA2 Salmonella enterica subsp enterica serovar Enteritidis str 08 0627, a genome-scale metabolic model of Salmonella enterica subsp enterica serovar Enteritidis str 08 0627, version 2.01. It holds 33 reactions and 32 genes.

reaction | equation | compartment | EC | gene rule | PMID
5-deoxyadenosine nuclosidase | 5-Deoxyadenosine + H2O → 5-deoxyribose + Adenine | cytosol | - | - | -
acetylornithine transaminase | N(2)-acetyl-L-ornithine + 2-Oxoglutarate ⇌ 2-acetamido-5-oxopentanoate + L-glutamate | cytosol | 2.6.1.11 | 1182761.3.3301_7.peg | -
glutamate 5-kinase | ATP + L-glutamate → ADP + L-Glutamate 5-phosphate | cytosol | 2.7.2.11 | 1182761.3.980.peg | -
Glutamate-5-semialdehyde dehydrogenase, reversible | L-Glutamate 5-phosphate + H+ + NADPH ⇌ L-Glutamate 5-semialdehyde + NADP+ + phosphate | cytosol | 1.2.1.41 | 1182761.3.979.peg | -
ornithine transacetylase | N(2)-acetyl-L-ornithine + L-glutamate ⇌ N-acetyl-L-glutamate(2-) + Ornithine | cytosol | 2.3.1.35 | 1182761.3.3302.peg | -
acetylglutamate kinase | N-acetyl-L-glutamate(2-) + ATP → N-acetyl-L-gamma-glutamyl phosphate(3-) + ADP | cytosol | 2.7.2.8 | YS7_RS0116390 | -
Adenosylmethionine Decarboxylase | S-Adenosyl-L-methionine + H+ → S-Adenosylmethioninamine + CO2 | cytosol | 4.1.1.50 | YS7_RS0117100 | -
allophanate hydrolase | Allophanate + H2O + 3 H+ → 2 CO2 + 2 Ammonium | cytosol | 3.5.1.54 | YS7_RS0102915 and YS7_RS0102920 | -
amidase | 4-Guanidinobutanamide + H2O → 4-Guanidinobutanoate + Ammonium | cytosol | 3.5.1.4 | YS7_RS0103335 or YS7_RS0104945 | -
amidase | H2O + 2-Phenylacetamide → Ammonium + phenylacetate | cytosol | 3.5.1.4 | YS7_RS0103335 or YS7_RS0104945 | -
amidase | Acetamide + H2O → Acetate + Ammonium | cytosol | 3.5.1.4 | YS7_RS0104945 or YS7_RS0103335 | -
amidase | Acrylamide + H2O → acrylate + Ammonium | cytosol | 3.5.1.4 | YS7_RS0104945 or YS7_RS0103335 | -
Arginine deiminase | L-arginine + H2O → L-citrulline + Ammonium | cytosol | 3.5.3.6 | YS7_RS0118170 | -
arginine decarboxylase | L-arginine + H+ → agmatinium(2+) + CO2 | cytosol | 4.1.1.19 | YS7_RS0114110 or YS7_RS0108860 | -
agmatinase | agmatinium(2+) + H2O → Putrescine + Urea | cytosol | 3.5.3.11 | YS7_RS0108810 | -
Putrescine Transaminase | 2-Oxoglutarate + Putrescine → 4-Aminobutanal + L-glutamate | cytosol | 2.6.1.29 | YS7_RS0109550 | -
Arginine succinyltransferase | L-arginine + Succinyl-CoA → CoA + H+ + N2-Succinyl-L-arginine | cytosol | 2.3.1.109 | YS7_RS0101885 | -
Succinylarginine dihydrolase | 2 H2O + 2 H+ + N2-Succinyl-L-arginine → CO2 + 2 Ammonium + N2-Succinyl-L-ornithine | cytosol | 2.6.1.69 | YS7_RS0101875 | -
Succinylornithine transaminase | 2-Oxoglutarate + N2-Succinyl-L-ornithine → L-glutamate + N2-Succinyl-L-glutamate 5-semialdehyde | cytosol | 2.6.1.81 | YS7_RS0101890 | -
Succinylglutamic semialdehyde dehydrogenase | H2O + NAD+ + N2-Succinyl-L-glutamate 5-semialdehyde → 2 H+ + NADH + N2-Succinyl-L-glutamate | cytosol | 1.2.1.71 | YS7_RS0101880 | -
Succinylglutamate desuccinylase | H2O + N2-Succinyl-L-glutamate → L-glutamate + Succinate | cytosol | 3.5.1.96 | YS7_RS0101870 | -
Carbamate kinase | ATP + CO2 + Ammonium ⇌ ADP + Carbamoyl phosphate + 2 H+ | cytosol | 2.7.2.2 | YS7_RS0118165 or YS7_RS0103795 | -
L-Erythro-4-Hydroxyglutamate:2-Oxoglutarate Aminotransferase | 2-Oxoglutarate + erythro-4-hydroxy-L-glutamate(1-) → 4-hydroxy-2-oxoglutarate(2-) + L-glutamate | cytosol | 2.6.1.1 | YS7_RS0116480 or YS7_RS0107160 | -
2-dehydro-3-deoxy-phosphogluconate aldolase | 4-hydroxy-2-oxoglutarate(2-) ⇌ glyoxylate + Pyruvate | cytosol | 4.1.2.14 | (YS7_RS0120680 or YS7_RS0113150 or YS7_RS0118065) and YS7_RS0113150 | -
methylthioadenosine nucleosidase | 5-Methylthioadenosine + H2O → 5-Methylthio-D-ribose + Adenine | cytosol | 3.2.2.16 | YS7_RS0120220 and YS7_RS0120220 | -
L-ProlineNADP+ 5-oxidoreductase | NADP+ + L-proline ⇌ 1-Pyrroline-5-carboxylate + 2 H+ + NADPH | cytosol | 1.5.1.2 | YS7_RS0104535 | -
L-ProlineNAD+ 5-Oxidoreductase | NAD+ + L-proline → 1-Pyrroline-5-carboxylate + 2 H+ + NADH | cytosol | 1.5.1.2, 1.5.99.8 | YS7_RS0104535 | -
Proline Dehydrogenase | FAD + L-proline → 1-Pyrroline-5-carboxylate + FADH2 + H+ | cytosol | 1.5.-.-, 1.5.99.8 | YS7_RS0106730 | -
Proline dehydrogenase (trans-4-Hydroxy-L-proline) | trans-4-hydroxy-L-proline + FAD ⇌ L-1-Pyrroline-3-hydroxy-5-carboxylate + FADH2 + H+ | cytosol | 1.5.99.8 | YS7_RS0106730 | -
Glutathionylspermidine amidase | Glutathionylspermidine + H2O → Reduced glutathione + Spermidine | cytosol | 3.5.1.78 | YS7_RS0109130 | -
Glutathionylspermidine synthetase | ATP + Reduced glutathione + Spermidine → ADP + Glutathionylspermidine + H+ + phosphate | cytosol | 6.3.1.8 | YS7_RS0109130 | -
Spermidine acetyltransferase | Acetyl-CoA + Spermidine → N(1)-acetylspermidinium(2+) + CoA + H+ | cytosol | 2.3.1.57 | YS7_RS0100875 | -
Spermidine acetyltransferase (N8) | Acetyl-CoA + Spermidine → CoA + H+ + N(8)-acetylspermidinium(2+) | cytosol | 2.3.1.57, 2.6.1.29 | YS7_RS0100875 | -